AGORA2 Staphylococcus aureus subsp aureus CIG1750: Vitamin B2 metabolism
Organism: Staphylococcus aureus subsp aureus CIG1750
14 reactions and 13 genes.

reaction | equation | compartment | EC | gene rule | PMID
3,4-Dihydroxy-2-butanone-4-phosphate synthase | D-ribulose 5-phosphate(2-) => 3,4-dihydroxy-2-butanone 4-phosphate + Formate + H+ | cytosol | 4.1.99.12 | 931439.3.2454_6.peg | -
riboflavin synthase | 4-(1-D-Ribitylamino)-5-aminouracil + 3,4-dihydroxy-2-butanone 4-phosphate => 6,7-Dimethyl-8-(1-D-ribityl)lumazine + 2 H2O + phosphate | cytosol | 2.5.1.9 | 931439.3.2453_8.peg | -
riboflavin synthase | 2 6,7-Dimethyl-8-(1-D-ribityl)lumazine => 4-(1-D-Ribitylamino)-5-aminouracil + Riboflavin | cytosol | 2.5.1.9 | 931439.3.2455_10.peg | -
Riboflavin Kinase | ATP + Riboflavin => ADP + FMN + H+ | cytosol | 2.7.1.26 | 931439.3.1730_17_19.peg | -
FMN Adenylyltransferase | ATP + FMN + H+ => FAD + Diphosphate | cytosol | 2.7.7.2 | 931439.3.1730_17_19.peg | -
FMN reductase | FMN + H+ + NADH => Reduced FMN + NAD+ | cytosol | 1.5.1.29 | DH54_RS14975 | -
diaminohydroxyphosphoribosylaminopryrimidine deaminase (25drapp) | 2,5-Diamino-6-(ribosylamino)-4-(3H)-pyrimidinone 5-phosphate + H2O + H+ => 5-Amino-6-(5-phosphoribosylamino)uracil + Ammonium | cytosol | 3.5.4.26 | 931439.3.2456_2_5.peg | -
5-amino-6-(5-phosphoribosylamino)uracil reductase | 5-Amino-6-(5-phosphoribosylamino)uracil + H+ + NADPH => 5-Amino-6-(5-phosphoribitylamino)uracil + NADP+ | cytosol | 1.1.1.193 | 931439.3.2456_2_5.peg | -
pyrimidine phosphatase | 5-Amino-6-(5-phosphoribitylamino)uracil + H2O => 4-(1-D-Ribitylamino)-5-aminouracil + phosphate | cytosol | 3.1.3.- | 931439.3.1353.peg | -
Ferroxidase | 4 Fe2+ + 4 H+ + O2 => 4 Fe3+ + 2 H2O | cytosol | 1.16.3.1 | DH54_RS18610 | -
GTP cyclohydrolase II | GTP + 3 H2O => 2,5-Diamino-6-hydroxy-4-(5-phosphoribosylamino)-pyrimidine + Formate + 2 H+ + Diphosphate | cytosol | 3.5.4.25 | 931439.3.2454_6.peg | -
diaminohydroxyphosphoribosylaminopyrimidine deaminase | 2,5-Diamino-6-hydroxy-4-(5-phosphoribosylamino)-pyrimidine + H2O + H+ => 5-Amino-6-(5-phosphoribosylamino)uracil + Ammonium | cytosol | 3.5.4.26 | DH54_RS16705 and DH54_RS16705 | -
GTP diphosphokinase | ATP + GTP => AMP + Guanosine 3-diphosphate 5-triphosphate + H+ | cytosol | 2.7.6.5 | DH54_RS16010 or (DH54_RS11765 or DH54_RS06720) | -
5-Nucleotidase (dTMP) | H2O + NMN => phosphate + N-Ribosylnicotinamide | cytosol | 3.1.3.35, 3.1.3.5, 3.1.3.89 | DH54_RS07825 | -

Genes: 931439.3.2456_2_5.peg, 931439.3.2454_6.peg, DH54_RS16705, DH54_RS18610, 931439.3.1730_17_19.peg, DH54_RS14975, DH54_RS16010, DH54_RS11765, DH54_RS06720, DH54_RS07825, 931439.3.1353.peg, 931439.3.2453_8.peg, 931439.3.2455_10.peg